NAD/NADH phosphorylation and dephosphorylation in Chlamydomonas reinhardtii
Subsystem of PlantSEED_Cre_mdl_imported_SEED_model (Fxe/biomodels), a genome-scale metabolic model of Chlamydomonas reinhardtii. It holds 3 reactions and 2 genes.
The model file names no subsystems; reactions are grouped by the subsystem or pathway that their identifiers have in BiGG, VMH, KEGG or MetaCyc, so a group may be only a fragment of its pathway.

reaction | equation | compartment | EC | gene rule | PMID
ATP:NADH 2'-phosphotransferase | ATP + NADH -> H+ + ADP + NADPH | cytosol_0 | 2.7.1.86 | Cre12.g560600.t1.1_CDS or Cre12.g560600.t1.1 | -
ATP:NADH 2'-phosphotransferase | NADH + ATP -> NADPH + H+ + ADP | peroxisome_0 | 2.7.1.86 | Cre12.g560600.t1.1 or Cre12.g560600.t1.1_CDS | -
RXN-7703 | NADPH + H2O <-> NADH + Phosphate | cytosol_0 | 3.1.3.- | unknown gene | -

Genes: Cre12.g560600.t1.1_CDS, Cre12.g560600.t1.1